Results_151006_Anaerobic_0.25_iMM904_NADcorrected_1127_FTHFLm_Rintala_Anaerobic_g_m_n_c (tlawrence3/Tasmanian-Devil): Transport, Peroxisomal
Organism: Saccharomyces cerevisiae S288C
12 reactions.
The model file names no subsystems; reactions are grouped by the subsystem or pathway that their identifiers have in BiGG, VMH, KEGG or MetaCyc, so a group may be only a fragment of its pathway.

reaction | equation | compartment | EC | gene rule | PMID
R_ACRNtp: Acetylcarnitine transport out of peroxisome | O_Acetylcarnitine [peroxisome] => O_Acetylcarnitine [cytosol] | several | - | - | -
R_AKGtp: AKG transporter  peroxisome | 2_Oxoglutarate [cytosol] <=> 2_Oxoglutarate [peroxisome] | several | - | - | -
R_ASPGLUtp: Aspartate glutamate peroxisomal shuttle | L_Aspartate [cytosol] + L_Glutamate [peroxisome] <=> L_Aspartate [peroxisome] + L_Glutamate [cytosol] | several | - | - | -
R_CRNCARtp: Carnitine acetylcarnitine carrier  peroxisomal | O_Acetylcarnitine [peroxisome] + L_Carnitine [cytosol] => O_Acetylcarnitine [cytosol] + L_Carnitine [peroxisome] | several | - | - | -
R_CRNtp: Carnitine transport into peroxsiome | L_Carnitine [cytosol] => L_Carnitine [peroxisome] | several | - | - | -
R_CYSTtp: Cystathione peroxisomal transport | L_Cystathionine [cytosol] <=> L_Cystathionine [peroxisome] | several | - | - | -
R_GLXtp: Glyoxylate transport  peroxisomal | Glyoxylate [cytosol] <=> Glyoxylate [peroxisome] | several | - | - | -
R_HCYSt2p: Homocysteine peroxisomal transport via proton symport | L_Homocysteine [cytosol] <=> L_Homocysteine [peroxisome] | several | - | - | -
R_TRDOXtp: Oxidized thioredoxin peroxisomal transport via diffusion | Oxidized_thioredoxin [cytosol] <=> Oxidized_thioredoxin [peroxisome] | several | - | - | -
R_TRDRDtp: Reduced thioredoxin peroxisomal transport via diffusion | Reduced_thioredoxin [cytosol] <=> Reduced_thioredoxin [peroxisome] | several | - | - | -
R_CITtap: Citratemalate antiport into peroxisome | Citrate [peroxisome] + L_Malate [cytosol] <=> Citrate [cytosol] + L_Malate [peroxisome] | several | - | - | -
R_MALOAAtp: Malateoxaloacetate shuttle | L_Malate [peroxisome] + Oxaloacetate [cytosol] <=> L_Malate [cytosol] + Oxaloacetate [peroxisome] | several | - | - | -